Biotin metabolism in Helicobacter bilis ATCC 43879
Subsystem of AGORA 1.03 Helicobacter bilis ATCC 43879, a genome-scale metabolic model of Helicobacter bilis ATCC 43879. It holds 17 reactions and 9 genes.

1. 8-amino-7-oxononanoate synthase, EC 2.3.1.47
   L-alanine + proton + Pimeloyl-CoA <-> 8-Amino-7-oxononanoate + carbon dioxide + Coenzyme A  (cytosol)
   Genes: 613026.4.peg.270

2. adenosylmethionine-8-amino-7-oxononanoate transaminase, EC 2.6.1.62
   8-Amino-7-oxononanoate + S-Adenosyl-L-methionine <-> S-Adenosyl-4-methylthio-2-oxobutanoate + 7,8-Diaminononanoate  (cytosol)
   Genes: 613026.4.peg.269

3. dethiobiotin synthase, EC 6.3.3.3
   ATP + carbon dioxide + 7,8-Diaminononanoate -> ADP + Dethiobiotin + 3 proton + hydrogenphosphate  (cytosol)
   Genes: 613026.4.peg.1810

4. Biotin synthase, EC 2.8.1.6
   S-Adenosyl-L-methionine + Dethiobiotin + Sulfur -> Biotin + 5-Deoxyadenosine + proton + L-methionine  (cytosol)
   Genes: 613026.4.peg.362

5. 8-amino-7-oxononanoate synthase (pimeloyl-ACP), EC 2.3.1.47
   L-alanine + proton + Pimeloyl-ACP <-> 8-Amino-7-oxononanoate + acyl carrier protein + carbon dioxide  (cytosol)
   Genes: 613026.4.peg.270

6. biotin-[acetyl-CoA-carboxylase] ligase, irreversible
   Biotinyl-5-AMP + Diphosphate -> ATP + Biotin + proton  (cytosol)
   Genes: 613026.4.peg.952

7. biotin-carboxyl-carrier-protein:carbon-dioxide ligase (ADP-forming)
   Holocarboxylase (biotin covalent bound to Lys residue of apoC) + ATP + Bicarbonate -> ADP + Carboxybiotin-carboxyl-carrier protein + proton + hydrogenphosphate  (cytosol)
   Genes: 613026.4.peg.1690 and 613026.4.peg.1691 and 613026.4.peg.952

8. Malonyl-CoA methyltransferase BioC
   S-Adenosyl-L-methionine + Malonyl-CoA -> S-Adenosyl-L-homocysteine + Malonyl-CoA methyl ester  (cytosol)

9. Malonyl-CoA condensation catalyzed by FabH
   proton + Malonyl-[acyl-carrier protein] + Malonyl-CoA methyl ester -> 3-ketoglutaryl-ACP methyl ester + carbon dioxide + Coenzyme A  (cytosol)
   Genes: 613026.4.peg.1556

10. 3-ketoacyl-ACP-reductase (FabG)
   3-ketoglutaryl-ACP methyl ester + proton + Nicotinamide adenine dinucleotide phosphate - reduced -> 3-hydroxyglutaryl-ACP methyl ester + Nicotinamide adenine dinucleotide phosphate  (cytosol)
   Genes: 613026.4.peg.1556

11. 3-hydroxyacyl-ACP-dehydratase (FabZ)
   3-hydroxyglutaryl-ACP methyl ester -> Enoylglutaryl-ACP methyl ester + Water  (cytosol)
   Genes: 613026.4.peg.1556

12. Enoyl-ACP-reductase (FabI)
   Enoylglutaryl-ACP methyl ester + proton + Nicotinamide adenine dinucleotide phosphate - reduced -> Glutaryl-ACP methyl ester + Nicotinamide adenine dinucleotide phosphate  (cytosol)
   Genes: 613026.4.peg.1556

13. Glutaryl-ACP condensation catalyzed by FabB or FabF
   Glutaryl-ACP methyl ester + proton + Malonyl-[acyl-carrier protein] -> 3-ketopimeloyl-ACP methyl ester + acyl carrier protein + carbon dioxide  (cytosol)
   Genes: 613026.4.peg.1556

14. 3-ketoacyl-ACP-reductase (FabG)
   3-ketopimeloyl-ACP methyl ester + proton + Nicotinamide adenine dinucleotide phosphate - reduced -> 3-hydroxypimeloyl-ACP methyl ester + Nicotinamide adenine dinucleotide phosphate  (cytosol)
   Genes: 613026.4.peg.1556

15. 3-hydroxyacyl-ACP-dehydratase (FabZ)
   3-hydroxypimeloyl-ACP methyl ester -> Enoylpimeloyl-ACP methyl ester + Water  (cytosol)
   Genes: 613026.4.peg.1556

16. Enoyl-ACP-reductase (FabI)
   Enoylpimeloyl-ACP methyl ester + proton + Nicotinamide adenine dinucleotide phosphate - reduced -> Nicotinamide adenine dinucleotide phosphate + Pimeloyl-ACP methyl ester  (cytosol)
   Genes: 613026.4.peg.1556

17. Cleavage of ester from pimeloyl-ACP methyl ester (BioH)
   Water + Pimeloyl-ACP methyl ester -> proton + methanol + Pimeloyl-ACP  (cytosol)
   Genes: 613026.4.peg.1555